A KEGG organism pathway
Organism: Corynebacterium glutamicum ATCC 21831 (Prokaryotes > Bacteria > Actinomycetota > Corynebacterium)
Projected from a reference pathway through KEGG orthologs, so not all of it need apply to this organism.

[Genes]
AR0_06720: DNA ligase [K01972; EC 6.5.1.2]
AR0_14425: replicative DNA helicase [K02314; EC 5.6.2.3]
AR0_10840: DNA primase [K02316; EC 2.7.7.101]
AR0_07285: DNA polymerase I [K02335; EC 2.7.7.7]
AR0_10125: DNA polymerase III subunit alpha [K02337; EC 2.7.7.7]
AR0_00010: DNA polymerase III subunit beta [K02338; EC 2.7.7.7]
AR0_11235: hypothetical protein [K02340; EC 2.7.7.7]
AR0_01860: DNA polymerase III subunit delta' [K02341; EC 2.7.7.7]
AR0_01525: DNA polymerase III subunit epsilon [K02342; EC 2.7.7.7]
AR0_06715: DNA polymerase III subunit epsilon [K02342; EC 2.7.7.7]
AR0_06925: DNA polymerase III subunit epsilon [K02342; EC 2.7.7.7]
AR0_10050: DNA polymerase III subunit epsilon [K02342; EC 2.7.7.7]
AR0_01500: DNA polymerase III subunit gamma/tau [K02343; EC 2.7.7.7]
AR0_11760: single-stranded DNA-binding protein [K03111]
AR0_14435: single-stranded DNA-binding protein [K03111]
AR0_09600: ribonuclease HII [K03470; EC 3.1.26.4]
AR0_10665: ribonuclease H / adenosylcobalamin/alpha-ribazole phosphatase [K22316; EC 3.1.26.4, 3.1.3.73]

The pathway described above: DNA replication - Corynebacterium glutamicum ATCC 21831
KEGG pathway cgj03030
Class: Genetic Information Processing > Replication and repair
